modelKMX_Inulinase (edkerk/pcSecYeastSpecies): Transport (part 72 of 111)
Organism: an organism or community that the file does not name
21474 reactions and 269 genes.
The model file names no subsystems; reactions are grouped by the subsystem or pathway that their identifiers have in BiGG, VMH, KEGG or MetaCyc, so a group may be only a fragment of its pathway.

12648. r_1472_14_rvs_complex_formation
   KLMA_70001_folding [cell envelope] -> r 1472 14 rvs complex [cytoplasm]

12649. r_1473_13_fwd_complex_formation
   KLMA_70001_folding [cell envelope] -> r 1473 13 fwd complex [cytoplasm]

12650. r_1473_13_rvs_complex_formation
   KLMA_70001_folding [cell envelope] -> r 1473 13 rvs complex [cytoplasm]

12651. r_1474_13_fwd_complex_formation
   KLMA_70001_folding [cell envelope] -> r 1474 13 fwd complex [cytoplasm]

12652. r_1474_13_rvs_complex_formation
   KLMA_70001_folding [cell envelope] -> r 1474 13 rvs complex [cytoplasm]

12653. r_1475_13_fwd_complex_formation
   KLMA_70001_folding [cell envelope] -> r 1475 13 fwd complex [cytoplasm]

12654. r_1475_13_rvs_complex_formation
   KLMA_70001_folding [cell envelope] -> r 1475 13 rvs complex [cytoplasm]

12655. r_1478_18_fwd_complex_formation
   KLMA_70001_folding [cell envelope] -> r 1478 18 fwd complex [cytoplasm]

12656. r_1478_18_rvs_complex_formation
   KLMA_70001_folding [cell envelope] -> r 1478 18 rvs complex [cytoplasm]

12657. r_1479_14_fwd_complex_formation
   KLMA_70001_folding [cell envelope] -> r 1479 14 fwd complex [cytoplasm]

12658. r_1479_14_rvs_complex_formation
   KLMA_70001_folding [cell envelope] -> r 1479 14 rvs complex [cytoplasm]

12659. r_1489_14_complex_formation
   KLMA_70001_folding [cell envelope] -> r 1489 14 complex [cytoplasm]

12660. r_1490_16_fwd_complex_formation
   KLMA_70001_folding [cell envelope] -> r 1490 16 fwd complex [cytoplasm]

12661. KLMA_70003 Signal peptidase (KLMA_70003_co_translation_TC_sec_SPC_complex)
   H2O [cytoplasm] + KLMA 70003 translocate 3 [cytoplasm] -> KLMA_70003 [endoplasmic reticulum] + KLMA_70003_sp [endoplasmic reticulum]

12662. KLMA_70003_OG_EROG_Pmt2p_Pmt5p_Pmt1p_Pmt6p_Pmt4p_Pmt3p_complex ER O-glycosylation (KLMA_70003_OG_EROG_sec_Pmt2p_Pmt5p_Pmt1p_Pmt6p_Pmt4p_Pmt3p_complex)
   dolichyl D-mannosyl phosphate [endoplasmic reticulum] + KLMA_70003 [endoplasmic reticulum] -> dolichyl phosphate[endoplasmic reticulum] + KLMA_70003_OG_M1 [endoplasmic reticulum]

12663. KLMA_70003_OG_M1_ERNG_NG_OSTC_complex ER N-glycosylation (KLMA_70003_ERNG_NG_sec_OSTC_complex)
   2 Glucose(3)Mannose(9)GlucoseNAc(2)-PP-dolichol [endoplasmic reticulum] + KLMA_70003_OG_M1 [endoplasmic reticulum] -> 2 dolichyl phosphate[endoplasmic reticulum] + KLMA_70003_OG_M1_G3M9 [endoplasmic reticulum]

12664. KLMA_70003_export sp to cytosol (KLMA_70003_export_sp_to_c)
   KLMA_70003_sp [endoplasmic reticulum] -> KLMA 70003 sp [cytoplasm]

12665. KLMA_70003_OG_M1_M9_Survaliancecplx formation of misfoled protein_Yos9p_Hrd1p_Hrd3p (KLMA_70003_ERADL_sec_Sbh1p_Sss1p_Ssh1p_Cdc48p_Ubx2p_Ufd1p_Npl4p_complex)
   8 Ubiquitin for Transfer [cytoplasm] + KLMA_70003_OG_M1_M9_misf_G5 [endoplasmic reticulum] -> 8 Ubiquitin [cytoplasm] + KLMA 70003 OG M1 M9 misf G6 [cytoplasm]

12666. KLMA 70003 OG M1 M9 ERAD sec Dsk2p Rad23p Png1p Uba1p complex (KLMA_70003_ERAD7A_sec_Dsk2p_Rad23p_Png1p_Uba1p_complex)
   KLMA 70003 OG M1 M9 misf G6 [cytoplasm] -> 4 N-acetyl-alpha-D-glucosamine 1-phosphate [cytoplasm] + 15 D-mannose [endoplasmic reticulum] + KLMA 70003 misfolding [cytoplasm]

12667. KLMA 70003 OG M1 M8 GNG G4 GOG G2 mature LDSV Arf1p Sec3p Sec5p Sec6p Sec8p Sec10p Sec15p Exo70p Exo84p Sec4p Chc1p Clc1p (KLMA_70003_LDSV_sec_Arf1p_Sec3p_Sec5p_Sec6p_Sec8p_Sec10p_Sec15p_Exo70p_Exo84p_Sec4p_Chc1p_Clc1p_complex)
   H2O [cytoplasm] + GTP [cytoplasm] + KLMA 70003 OG M1 M8 GNG G4 GOG G2 mature[Golgi] [Golgi] -> H+ [cytoplasm] + phosphate [cytoplasm] + GDP [cytoplasm] + KLMA_70003_folding [cell envelope]

12668. r_1321_6_fwd_complex_formation
   KLMA_70003_folding [cell envelope] -> r 1321 6 fwd complex [cytoplasm]

12669. r_1321_6_rvs_complex_formation
   KLMA_70003_folding [cell envelope] -> r 1321 6 rvs complex [cytoplasm]

12670. r_1323_6_fwd_complex_formation
   KLMA_70003_folding [cell envelope] -> r 1323 6 fwd complex [cytoplasm]

12671. r_1323_6_rvs_complex_formation
   KLMA_70003_folding [cell envelope] -> r 1323 6 rvs complex [cytoplasm]

12672. r_1324_6_fwd_complex_formation
   KLMA_70003_folding [cell envelope] -> r 1324 6 fwd complex [cytoplasm]

12673. r_1324_6_rvs_complex_formation
   KLMA_70003_folding [cell envelope] -> r 1324 6 rvs complex [cytoplasm]

12674. r_1326_6_fwd_complex_formation
   KLMA_70003_folding [cell envelope] -> r 1326 6 fwd complex [cytoplasm]

12675. r_1326_6_rvs_complex_formation
   KLMA_70003_folding [cell envelope] -> r 1326 6 rvs complex [cytoplasm]

12676. r_1331_6_fwd_complex_formation
   KLMA_70003_folding [cell envelope] -> r 1331 6 fwd complex [cytoplasm]

12677. r_1331_6_rvs_complex_formation
   KLMA_70003_folding [cell envelope] -> r 1331 6 rvs complex [cytoplasm]

12678. r_1334_6_fwd_complex_formation
   KLMA_70003_folding [cell envelope] -> r 1334 6 fwd complex [cytoplasm]

12679. r_1334_6_rvs_complex_formation
   KLMA_70003_folding [cell envelope] -> r 1334 6 rvs complex [cytoplasm]

12680. r_1335_6_fwd_complex_formation
   KLMA_70003_folding [cell envelope] -> r 1335 6 fwd complex [cytoplasm]

12681. r_1335_6_rvs_complex_formation
   KLMA_70003_folding [cell envelope] -> r 1335 6 rvs complex [cytoplasm]

12682. r_1336_6_fwd_complex_formation
   KLMA_70003_folding [cell envelope] -> r 1336 6 fwd complex [cytoplasm]

12683. r_1336_6_rvs_complex_formation
   KLMA_70003_folding [cell envelope] -> r 1336 6 rvs complex [cytoplasm]

12684. r_1337_6_fwd_complex_formation
   KLMA_70003_folding [cell envelope] -> r 1337 6 fwd complex [cytoplasm]

12685. r_1337_6_rvs_complex_formation
   KLMA_70003_folding [cell envelope] -> r 1337 6 rvs complex [cytoplasm]

12686. r_1338_6_fwd_complex_formation
   KLMA_70003_folding [cell envelope] -> r 1338 6 fwd complex [cytoplasm]

12687. r_1338_6_rvs_complex_formation
   KLMA_70003_folding [cell envelope] -> r 1338 6 rvs complex [cytoplasm]

12688. r_1339_6_fwd_complex_formation
   KLMA_70003_folding [cell envelope] -> r 1339 6 fwd complex [cytoplasm]

12689. r_1339_6_rvs_complex_formation
   KLMA_70003_folding [cell envelope] -> r 1339 6 rvs complex [cytoplasm]

12690. r_1343_6_fwd_complex_formation
   KLMA_70003_folding [cell envelope] -> r 1343 6 fwd complex [cytoplasm]

12691. r_1343_6_rvs_complex_formation
   KLMA_70003_folding [cell envelope] -> r 1343 6 rvs complex [cytoplasm]

12692. r_1344_6_fwd_complex_formation
   KLMA_70003_folding [cell envelope] -> r 1344 6 fwd complex [cytoplasm]

12693. r_1344_6_rvs_complex_formation
   KLMA_70003_folding [cell envelope] -> r 1344 6 rvs complex [cytoplasm]

12694. r_1350_6_fwd_complex_formation
   KLMA_70003_folding [cell envelope] -> r 1350 6 fwd complex [cytoplasm]

12695. r_1350_6_rvs_complex_formation
   KLMA_70003_folding [cell envelope] -> r 1350 6 rvs complex [cytoplasm]

12696. r_1355_6_fwd_complex_formation
   KLMA_70003_folding [cell envelope] -> r 1355 6 fwd complex [cytoplasm]

12697. r_1355_6_rvs_complex_formation
   KLMA_70003_folding [cell envelope] -> r 1355 6 rvs complex [cytoplasm]

12698. r_1380_6_fwd_complex_formation
   KLMA_70003_folding [cell envelope] -> r 1380 6 fwd complex [cytoplasm]

12699. r_1380_6_rvs_complex_formation
   KLMA_70003_folding [cell envelope] -> r 1380 6 rvs complex [cytoplasm]

12700. r_1381_6_fwd_complex_formation
   KLMA_70003_folding [cell envelope] -> r 1381 6 fwd complex [cytoplasm]

12701. r_1381_6_rvs_complex_formation
   KLMA_70003_folding [cell envelope] -> r 1381 6 rvs complex [cytoplasm]

12702. r_1382_7_fwd_complex_formation
   KLMA_70003_folding [cell envelope] -> r 1382 7 fwd complex [cytoplasm]

12703. r_1382_7_rvs_complex_formation
   KLMA_70003_folding [cell envelope] -> r 1382 7 rvs complex [cytoplasm]

12704. r_1390_6_fwd_complex_formation
   KLMA_70003_folding [cell envelope] -> r 1390 6 fwd complex [cytoplasm]

12705. r_1390_6_rvs_complex_formation
   KLMA_70003_folding [cell envelope] -> r 1390 6 rvs complex [cytoplasm]

12706. r_1392_6_fwd_complex_formation
   KLMA_70003_folding [cell envelope] -> r 1392 6 fwd complex [cytoplasm]

12707. r_1392_6_rvs_complex_formation
   KLMA_70003_folding [cell envelope] -> r 1392 6 rvs complex [cytoplasm]

12708. r_1395_6_fwd_complex_formation
   KLMA_70003_folding [cell envelope] -> r 1395 6 fwd complex [cytoplasm]

12709. r_1395_6_rvs_complex_formation
   KLMA_70003_folding [cell envelope] -> r 1395 6 rvs complex [cytoplasm]

12710. r_1398_6_fwd_complex_formation
   KLMA_70003_folding [cell envelope] -> r 1398 6 fwd complex [cytoplasm]

12711. r_1398_6_rvs_complex_formation
   KLMA_70003_folding [cell envelope] -> r 1398 6 rvs complex [cytoplasm]

12712. r_1562_6_fwd_complex_formation
   KLMA_70003_folding [cell envelope] -> r 1562 6 fwd complex [cytoplasm]

12713. r_1562_6_rvs_complex_formation
   KLMA_70003_folding [cell envelope] -> r 1562 6 rvs complex [cytoplasm]

12714. r_1568_6_fwd_complex_formation
   KLMA_70003_folding [cell envelope] -> r 1568 6 fwd complex [cytoplasm]

12715. r_1568_6_rvs_complex_formation
   KLMA_70003_folding [cell envelope] -> r 1568 6 rvs complex [cytoplasm]

12716. r_1569_6_fwd_complex_formation
   KLMA_70003_folding [cell envelope] -> r 1569 6 fwd complex [cytoplasm]

12717. r_1569_6_rvs_complex_formation
   KLMA_70003_folding [cell envelope] -> r 1569 6 rvs complex [cytoplasm]

12718. KLMA_70007_Post_translation_PSTA_sec_BIP_NEFS_complex
   13 ATP [cytoplasm] + 13 H2O [cytoplasm] + KLMA 70007 translocate 3 [cytoplasm] -> 13 H+ [cytoplasm] + 13 ADP [cytoplasm] + 13 phosphate [cytoplasm] + KLMA_70007 [endoplasmic reticulum]

12719. KLMA_70007_Survaliancecplx formation of misfoled protein_Yos9p_Hrd1p_Hrd3p (KLMA_70007_ERADL_sec_Sbh1p_Sss1p_Ssh1p_Cdc48p_Ubx2p_Ufd1p_Npl4p_complex)
   8 Ubiquitin for Transfer [cytoplasm] + KLMA_70007_misf_G5 [endoplasmic reticulum] -> 8 Ubiquitin [cytoplasm] + KLMA 70007 misf G6 [cytoplasm]

12720. KLMA 70007 mature LDSV Arf1p Sec3p Sec5p Sec6p Sec8p Sec10p Sec15p Exo70p Exo84p Sec4p Chc1p Clc1p (KLMA_70007_LDSV_sec_Arf1p_Sec3p_Sec5p_Sec6p_Sec8p_Sec10p_Sec15p_Exo70p_Exo84p_Sec4p_Chc1p_Clc1p_complex)
   H2O [cytoplasm] + GTP [cytoplasm] + KLMA 70007 mature[Golgi] [Golgi] -> H+ [cytoplasm] + phosphate [cytoplasm] + GDP [cytoplasm] + KLMA_70007_folding [cell envelope]

12721. r_1320_2_complex_formation
   KLMA_70007_folding [cell envelope] -> r 1320 2 complex [cytoplasm]

12722. r_1329_2_complex_formation
   KLMA_70007_folding [cell envelope] -> r 1329 2 complex [cytoplasm]

12723. r_1351_2_complex_formation
   KLMA_70007_folding [cell envelope] -> r 1351 2 complex [cytoplasm]

12724. r_1386_2_complex_formation
   KLMA_70007_folding [cell envelope] -> r 1386 2 complex [cytoplasm]

12725. r_1387_2_complex_formation
   KLMA_70007_folding [cell envelope] -> r 1387 2 complex [cytoplasm]

12726. KLMA_70045 Signal peptidase (KLMA_70045_co_translation_TC_sec_SPC_complex)
   H2O [cytoplasm] + KLMA 70045 translocate 3 [cytoplasm] -> KLMA_70045 [endoplasmic reticulum] + KLMA_70045_sp [endoplasmic reticulum]

12727. KLMA_70045_OG_EROG_Pmt2p_Pmt5p_Pmt1p_Pmt6p_Pmt4p_Pmt3p_complex ER O-glycosylation (KLMA_70045_OG_EROG_sec_Pmt2p_Pmt5p_Pmt1p_Pmt6p_Pmt4p_Pmt3p_complex)
   dolichyl D-mannosyl phosphate [endoplasmic reticulum] + KLMA_70045 [endoplasmic reticulum] -> dolichyl phosphate[endoplasmic reticulum] + KLMA_70045_OG_M1 [endoplasmic reticulum]

12728. KLMA_70045_OG_M1_ERNG_NG_OSTC_complex ER N-glycosylation (KLMA_70045_ERNG_NG_sec_OSTC_complex)
   8 Glucose(3)Mannose(9)GlucoseNAc(2)-PP-dolichol [endoplasmic reticulum] + KLMA_70045_OG_M1 [endoplasmic reticulum] -> 8 dolichyl phosphate[endoplasmic reticulum] + KLMA_70045_OG_M1_G3M9 [endoplasmic reticulum]

12729. KLMA_70045_export sp to cytosol (KLMA_70045_export_sp_to_c)
   KLMA_70045_sp [endoplasmic reticulum] -> KLMA 70045 sp [cytoplasm]

12730. KLMA 70045 OG M1 M9 ERADM sec Sbh1p Sss1p Ssh1p Cdc48p Ubx2p Ufd1p Npl4p complex (KLMA_70045_ERADM_sec_Sbh1p_Sss1p_Ssh1p_Cdc48p_Ubx2p_Ufd1p_Npl4p_complex)
   8 Ubiquitin for Transfer [cytoplasm] + KLMA_70045_OG_M1_M9_misf_G5 [endoplasmic reticulum] -> 8 Ubiquitin [cytoplasm] + KLMA 70045 OG M1 M9 misf G6 [cytoplasm]

12731. KLMA 70045 OG M1 M9 ERAD sec Dsk2p Rad23p Png1p Uba1p complex (KLMA_70045_ERAD7A_sec_Dsk2p_Rad23p_Png1p_Uba1p_complex)
   KLMA 70045 OG M1 M9 misf G6 [cytoplasm] -> 16 N-acetyl-alpha-D-glucosamine 1-phosphate [cytoplasm] + 57 D-mannose [endoplasmic reticulum] + KLMA 70045 misfolding [cytoplasm]

12732. KLMA 70045 OG M1 M8 GNG G4 GOG G2 mature GLER COPI formation Arf1p Gea1p Gea2p Rer1p Erd2p Cop1p Sec26p Sec27p Sec21p Ret2p Sec28p Ret3p (KLMA_70045_GLER_COPI_formation_sec_Arf1p_Gea1p_Gea2p_Rer1p_Erd2p_Cop1p_Sec26p_Sec27p_Sec21p_Ret2p_Sec28p_Ret3p_complex)
   2 H2O [cytoplasm] + 2 GTP [cytoplasm] + KLMA 70045 OG M1 M8 GNG G4 GOG G2 mature[Golgi] [Golgi] -> 2 H+ [cytoplasm] + 2 phosphate [cytoplasm] + 2 GDP [cytoplasm] + KLMA 70045 OG M1 M8 GNG G4 GOG G2 mature COPI G1 [cytoplasm]

12733. KLMA 70045 OG M1 M8 GNG G4 GOG G2 mature GLER COPI uncoating and fission Rer1p Ret2p Cop1p Sec27p Sec21p Bet1p (KLMA_70045_GLER_COPI_uncoating_and_fission_sec_Rer1p_Ret2p_Cop1p_Sec27p_Sec21p_Bet1p_complex)
   KLMA 70045 OG M1 M8 GNG G4 GOG G2 mature COPI G1 [cytoplasm] -> KLMA_70045_mature [endoplasmic reticulum]

12734. KLMA_70050 Signal peptidase (KLMA_70050_co_translation_TC_sec_SPC_complex)
   H2O [cytoplasm] + KLMA 70050 translocate 3 [cytoplasm] -> KLMA_70050 [endoplasmic reticulum] + KLMA_70050_sp [endoplasmic reticulum]

12735. KLMA_70050_ERNG_NG_OSTC_complex ER N-glycosylation (KLMA_70050_ERNG_NG_sec_OSTC_complex)
   Glucose(3)Mannose(9)GlucoseNAc(2)-PP-dolichol [endoplasmic reticulum] + KLMA_70050 [endoplasmic reticulum] -> dolichyl phosphate[endoplasmic reticulum] + KLMA_70050_G3M9 [endoplasmic reticulum]

12736. KLMA_70050_export sp to cytosol (KLMA_70050_export_sp_to_c)
   KLMA_70050_sp [endoplasmic reticulum] -> KLMA 70050 sp [cytoplasm]

12737. KLMA_70050_M9_Survaliancecplx formation of misfoled protein_Yos9p_Hrd1p_Hrd3p (KLMA_70050_ERADL_sec_Sbh1p_Sss1p_Ssh1p_Cdc48p_Ubx2p_Ufd1p_Npl4p_complex)
   8 Ubiquitin for Transfer [cytoplasm] + KLMA_70050_M9_misf_G5 [endoplasmic reticulum] -> 8 Ubiquitin [cytoplasm] + KLMA 70050 M9 misf G6 [cytoplasm]

12738. KLMA 70050 M9 ERAD sec Dsk2p Rad23p Png1p Uba1p complex (KLMA_70050_ERAD7A_sec_Dsk2p_Rad23p_Png1p_Uba1p_complex)
   KLMA 70050 M9 misf G6 [cytoplasm] -> 2 N-acetyl-alpha-D-glucosamine 1-phosphate [cytoplasm] + 7 D-mannose [endoplasmic reticulum] + KLMA 70050 misfolding [cytoplasm]

12739. KLMA 70050 M8 GNG G4 mature LDSV Arf1p Sec3p Sec5p Sec6p Sec8p Sec10p Sec15p Exo70p Exo84p Sec4p Chc1p Clc1p (KLMA_70050_LDSV_sec_Arf1p_Sec3p_Sec5p_Sec6p_Sec8p_Sec10p_Sec15p_Exo70p_Exo84p_Sec4p_Chc1p_Clc1p_complex)
   H2O [cytoplasm] + GTP [cytoplasm] + KLMA 70050 M8 GNG G4 mature[Golgi] [Golgi] -> H+ [cytoplasm] + phosphate [cytoplasm] + GDP [cytoplasm] + KLMA_70050_folding [cell envelope]

12740. r_1321_13_fwd_complex_formation
   KLMA_70050_folding [cell envelope] -> r 1321 13 fwd complex [cytoplasm]

12741. r_1321_13_rvs_complex_formation
   KLMA_70050_folding [cell envelope] -> r 1321 13 rvs complex [cytoplasm]

12742. r_1323_13_fwd_complex_formation
   KLMA_70050_folding [cell envelope] -> r 1323 13 fwd complex [cytoplasm]

12743. r_1323_13_rvs_complex_formation
   KLMA_70050_folding [cell envelope] -> r 1323 13 rvs complex [cytoplasm]

12744. r_1324_13_fwd_complex_formation
   KLMA_70050_folding [cell envelope] -> r 1324 13 fwd complex [cytoplasm]

12745. r_1324_13_rvs_complex_formation
   KLMA_70050_folding [cell envelope] -> r 1324 13 rvs complex [cytoplasm]

12746. r_1331_13_fwd_complex_formation
   KLMA_70050_folding [cell envelope] -> r 1331 13 fwd complex [cytoplasm]

12747. r_1331_13_rvs_complex_formation
   KLMA_70050_folding [cell envelope] -> r 1331 13 rvs complex [cytoplasm]

12748. r_1334_13_fwd_complex_formation
   KLMA_70050_folding [cell envelope] -> r 1334 13 fwd complex [cytoplasm]

12749. r_1334_13_rvs_complex_formation
   KLMA_70050_folding [cell envelope] -> r 1334 13 rvs complex [cytoplasm]

12750. r_1335_13_fwd_complex_formation
   KLMA_70050_folding [cell envelope] -> r 1335 13 fwd complex [cytoplasm]

12751. r_1335_13_rvs_complex_formation
   KLMA_70050_folding [cell envelope] -> r 1335 13 rvs complex [cytoplasm]

12752. r_1336_13_fwd_complex_formation
   KLMA_70050_folding [cell envelope] -> r 1336 13 fwd complex [cytoplasm]

12753. r_1336_13_rvs_complex_formation
   KLMA_70050_folding [cell envelope] -> r 1336 13 rvs complex [cytoplasm]

12754. r_1337_13_fwd_complex_formation
   KLMA_70050_folding [cell envelope] -> r 1337 13 fwd complex [cytoplasm]

12755. r_1337_13_rvs_complex_formation
   KLMA_70050_folding [cell envelope] -> r 1337 13 rvs complex [cytoplasm]

12756. r_1338_13_fwd_complex_formation
   KLMA_70050_folding [cell envelope] -> r 1338 13 fwd complex [cytoplasm]

12757. r_1338_13_rvs_complex_formation
   KLMA_70050_folding [cell envelope] -> r 1338 13 rvs complex [cytoplasm]

12758. r_1339_13_fwd_complex_formation
   KLMA_70050_folding [cell envelope] -> r 1339 13 fwd complex [cytoplasm]

12759. r_1339_13_rvs_complex_formation
   KLMA_70050_folding [cell envelope] -> r 1339 13 rvs complex [cytoplasm]

12760. r_1343_13_fwd_complex_formation
   KLMA_70050_folding [cell envelope] -> r 1343 13 fwd complex [cytoplasm]

12761. r_1343_13_rvs_complex_formation
   KLMA_70050_folding [cell envelope] -> r 1343 13 rvs complex [cytoplasm]

12762. r_1344_13_fwd_complex_formation
   KLMA_70050_folding [cell envelope] -> r 1344 13 fwd complex [cytoplasm]

12763. r_1344_13_rvs_complex_formation
   KLMA_70050_folding [cell envelope] -> r 1344 13 rvs complex [cytoplasm]

12764. r_1350_13_fwd_complex_formation
   KLMA_70050_folding [cell envelope] -> r 1350 13 fwd complex [cytoplasm]

12765. r_1350_13_rvs_complex_formation
   KLMA_70050_folding [cell envelope] -> r 1350 13 rvs complex [cytoplasm]

12766. r_1355_13_fwd_complex_formation
   KLMA_70050_folding [cell envelope] -> r 1355 13 fwd complex [cytoplasm]

12767. r_1355_13_rvs_complex_formation
   KLMA_70050_folding [cell envelope] -> r 1355 13 rvs complex [cytoplasm]

12768. r_1382_14_fwd_complex_formation
   KLMA_70050_folding [cell envelope] -> r 1382 14 fwd complex [cytoplasm]

12769. r_1382_14_rvs_complex_formation
   KLMA_70050_folding [cell envelope] -> r 1382 14 rvs complex [cytoplasm]

12770. r_1390_13_fwd_complex_formation
   KLMA_70050_folding [cell envelope] -> r 1390 13 fwd complex [cytoplasm]

12771. r_1390_13_rvs_complex_formation
   KLMA_70050_folding [cell envelope] -> r 1390 13 rvs complex [cytoplasm]

12772. r_1398_13_fwd_complex_formation
   KLMA_70050_folding [cell envelope] -> r 1398 13 fwd complex [cytoplasm]

12773. r_1398_13_rvs_complex_formation
   KLMA_70050_folding [cell envelope] -> r 1398 13 rvs complex [cytoplasm]

12774. r_1562_13_fwd_complex_formation
   KLMA_70050_folding [cell envelope] -> r 1562 13 fwd complex [cytoplasm]

12775. r_1562_13_rvs_complex_formation
   KLMA_70050_folding [cell envelope] -> r 1562 13 rvs complex [cytoplasm]

12776. r_1568_13_fwd_complex_formation
   KLMA_70050_folding [cell envelope] -> r 1568 13 fwd complex [cytoplasm]

12777. r_1568_13_rvs_complex_formation
   KLMA_70050_folding [cell envelope] -> r 1568 13 rvs complex [cytoplasm]

12778. r_1569_13_fwd_complex_formation
   KLMA_70050_folding [cell envelope] -> r 1569 13 fwd complex [cytoplasm]

12779. r_1569_13_rvs_complex_formation
   KLMA_70050_folding [cell envelope] -> r 1569 13 rvs complex [cytoplasm]

12780. r_1585_13_fwd_complex_formation
   KLMA_70050_folding [cell envelope] -> r 1585 13 fwd complex [cytoplasm]

12781. r_1585_13_rvs_complex_formation
   KLMA_70050_folding [cell envelope] -> r 1585 13 rvs complex [cytoplasm]

12782. r_1586_13_fwd_complex_formation
   KLMA_70050_folding [cell envelope] -> r 1586 13 fwd complex [cytoplasm]

12783. r_1586_13_rvs_complex_formation
   KLMA_70050_folding [cell envelope] -> r 1586 13 rvs complex [cytoplasm]

12784. r_1588_13_fwd_complex_formation
   KLMA_70050_folding [cell envelope] -> r 1588 13 fwd complex [cytoplasm]

12785. r_1588_13_rvs_complex_formation
   KLMA_70050_folding [cell envelope] -> r 1588 13 rvs complex [cytoplasm]

12786. r_1589_13_fwd_complex_formation
   KLMA_70050_folding [cell envelope] -> r 1589 13 fwd complex [cytoplasm]

12787. r_1589_13_rvs_complex_formation
   KLMA_70050_folding [cell envelope] -> r 1589 13 rvs complex [cytoplasm]

12788. r_1590_13_fwd_complex_formation
   KLMA_70050_folding [cell envelope] -> r 1590 13 fwd complex [cytoplasm]

12789. r_1590_13_rvs_complex_formation
   KLMA_70050_folding [cell envelope] -> r 1590 13 rvs complex [cytoplasm]

12790. Importing KLMA_70077 into m (KLMA_70077_importing_m)
   KLMA 70077 peptide [cytoplasm] -> KLMA 70077 peptide [mitochondrion]

12791. export KLMA_70077 subunit from m (KLMA_70077_subunit_export_m)
   KLMA 70077 subunit [mitochondrion] -> KLMA 70077 subunit [cytoplasm]

12792. KLMA_70083_Post_translation_PSTA_sec_BIP_NEFS_complex
   16 ATP [cytoplasm] + 16 H2O [cytoplasm] + KLMA 70083 translocate 3 [cytoplasm] -> 16 H+ [cytoplasm] + 16 ADP [cytoplasm] + 16 phosphate [cytoplasm] + KLMA_70083 [endoplasmic reticulum]

12793. KLMA_70083_Survaliancecplx formation of misfoled protein_Yos9p_Hrd1p_Hrd3p (KLMA_70083_ERADL_sec_Sbh1p_Sss1p_Ssh1p_Cdc48p_Ubx2p_Ufd1p_Npl4p_complex)
   8 Ubiquitin for Transfer [cytoplasm] + KLMA_70083_misf_G5 [endoplasmic reticulum] -> 8 Ubiquitin [cytoplasm] + KLMA 70083 misf G6 [cytoplasm]

12794. KLMA 70083 mature LDSV Arf1p Sec3p Sec5p Sec6p Sec8p Sec10p Sec15p Exo70p Exo84p Sec4p Chc1p Clc1p (KLMA_70083_LDSV_sec_Arf1p_Sec3p_Sec5p_Sec6p_Sec8p_Sec10p_Sec15p_Exo70p_Exo84p_Sec4p_Chc1p_Clc1p_complex)
   H2O [cytoplasm] + GTP [cytoplasm] + KLMA 70083 mature[Golgi] [Golgi] -> H+ [cytoplasm] + phosphate [cytoplasm] + GDP [cytoplasm] + KLMA_70083_folding [cell envelope]

12795. r_1394_4_fwd_complex_formation
   KLMA_70083_folding [cell envelope] -> r 1394 4 fwd complex [cytoplasm]

12796. r_1394_4_rvs_complex_formation
   KLMA_70083_folding [cell envelope] -> r 1394 4 rvs complex [cytoplasm]

12797. r_1396_1_complex_formation
   KLMA_70083_folding [cell envelope] -> r 1396 1 complex [cytoplasm]

12798. r_1404_1_complex_formation
   KLMA_70083_folding [cell envelope] -> r 1404 1 complex [cytoplasm]

12799. KLMA_70086 Signal peptidase (KLMA_70086_co_translation_TC_sec_SPC_complex)
   H2O [cytoplasm] + KLMA 70086 translocate 3 [cytoplasm] -> KLMA_70086 [endoplasmic reticulum] + KLMA_70086_sp [endoplasmic reticulum]

12800. KLMA_70086_ERNG_NG_OSTC_complex ER N-glycosylation (KLMA_70086_ERNG_NG_sec_OSTC_complex)
   5 Glucose(3)Mannose(9)GlucoseNAc(2)-PP-dolichol [endoplasmic reticulum] + KLMA_70086 [endoplasmic reticulum] -> 5 dolichyl phosphate[endoplasmic reticulum] + KLMA_70086_G3M9 [endoplasmic reticulum]

12801. KLMA_70086_export sp to cytosol (KLMA_70086_export_sp_to_c)
   KLMA_70086_sp [endoplasmic reticulum] -> KLMA 70086 sp [cytoplasm]

12802. KLMA_70086_M9_Survaliancecplx formation of misfoled protein_Yos9p_Hrd1p_Hrd3p (KLMA_70086_ERADL_sec_Sbh1p_Sss1p_Ssh1p_Cdc48p_Ubx2p_Ufd1p_Npl4p_complex)
   8 Ubiquitin for Transfer [cytoplasm] + KLMA_70086_M9_misf_G5 [endoplasmic reticulum] -> 8 Ubiquitin [cytoplasm] + KLMA 70086 M9 misf G6 [cytoplasm]

12803. KLMA 70086 M9 ERAD sec Dsk2p Rad23p Png1p Uba1p complex (KLMA_70086_ERAD7A_sec_Dsk2p_Rad23p_Png1p_Uba1p_complex)
   KLMA 70086 M9 misf G6 [cytoplasm] -> 10 N-acetyl-alpha-D-glucosamine 1-phosphate [cytoplasm] + 35 D-mannose [endoplasmic reticulum] + KLMA 70086 misfolding [cytoplasm]

12804. KLMA 70086 M8 GNG G4 mature transportFromGolgiToOthercompartment (KLMA_70086_transportFromGolgiToOthercompartment)
   KLMA 70086 M8 GNG G4 mature[Golgi] [Golgi] -> KLMA 70086 folding [cytoplasm]

12805. KLMA_70104 Signal peptidase (KLMA_70104_co_translation_TC_sec_SPC_complex)
   H2O [cytoplasm] + KLMA 70104 translocate 3 [cytoplasm] -> KLMA_70104 [endoplasmic reticulum] + KLMA_70104_sp [endoplasmic reticulum]

12806. KLMA_70104_ERNG_NG_OSTC_complex ER N-glycosylation (KLMA_70104_ERNG_NG_sec_OSTC_complex)
   6 Glucose(3)Mannose(9)GlucoseNAc(2)-PP-dolichol [endoplasmic reticulum] + KLMA_70104 [endoplasmic reticulum] -> 6 dolichyl phosphate[endoplasmic reticulum] + KLMA_70104_G3M9 [endoplasmic reticulum]

12807. KLMA_70104_export sp to cytosol (KLMA_70104_export_sp_to_c)
   KLMA_70104_sp [endoplasmic reticulum] -> KLMA 70104 sp [cytoplasm]

12808. KLMA_70104_M9_Survaliancecplx formation of misfoled protein_Yos9p_Hrd1p_Hrd3p (KLMA_70104_ERADL_sec_Sbh1p_Sss1p_Ssh1p_Cdc48p_Ubx2p_Ufd1p_Npl4p_complex)
   8 Ubiquitin for Transfer [cytoplasm] + KLMA_70104_M9_misf_G5 [endoplasmic reticulum] -> 8 Ubiquitin [cytoplasm] + KLMA 70104 M9 misf G6 [cytoplasm]

12809. KLMA 70104 M9 ERAD sec Dsk2p Rad23p Png1p Uba1p complex (KLMA_70104_ERAD7A_sec_Dsk2p_Rad23p_Png1p_Uba1p_complex)
   KLMA 70104 M9 misf G6 [cytoplasm] -> 12 N-acetyl-alpha-D-glucosamine 1-phosphate [cytoplasm] + 42 D-mannose [endoplasmic reticulum] + KLMA 70104 misfolding [cytoplasm]

12810. KLMA 70104 M8 GNG G4 mature LDSV Arf1p Sec3p Sec5p Sec6p Sec8p Sec10p Sec15p Exo70p Exo84p Sec4p Chc1p Clc1p (KLMA_70104_LDSV_sec_Arf1p_Sec3p_Sec5p_Sec6p_Sec8p_Sec10p_Sec15p_Exo70p_Exo84p_Sec4p_Chc1p_Clc1p_complex)
   H2O [cytoplasm] + GTP [cytoplasm] + KLMA 70104 M8 GNG G4 mature[Golgi] [Golgi] -> H+ [cytoplasm] + phosphate [cytoplasm] + GDP [cytoplasm] + KLMA_70104_folding [cell envelope]

12811. r_1176_1_fwd_complex_formation
   KLMA_70104_folding [cell envelope] -> r 1176 1 fwd complex [cytoplasm]

12812. r_1176_1_rvs_complex_formation
   KLMA_70104_folding [cell envelope] -> r 1176 1 rvs complex [cytoplasm]

12813. KLMA_70145_Post_translation_PSTA_sec_BIP_NEFS_complex
   17 ATP [cytoplasm] + 17 H2O [cytoplasm] + KLMA 70145 translocate 3 [cytoplasm] -> 17 H+ [cytoplasm] + 17 ADP [cytoplasm] + 17 phosphate [cytoplasm] + KLMA_70145 [endoplasmic reticulum]

12814. KLMA_70145_Survaliancecplx formation of misfoled protein_Yos9p_Hrd1p_Hrd3p (KLMA_70145_ERADL_sec_Sbh1p_Sss1p_Ssh1p_Cdc48p_Ubx2p_Ufd1p_Npl4p_complex)
   8 Ubiquitin for Transfer [cytoplasm] + KLMA_70145_misf_G5 [endoplasmic reticulum] -> 8 Ubiquitin [cytoplasm] + KLMA 70145 misf G6 [cytoplasm]

12815. KLMA 70145 mature LDSV Arf1p Sec3p Sec5p Sec6p Sec8p Sec10p Sec15p Exo70p Exo84p Sec4p Chc1p Clc1p (KLMA_70145_LDSV_sec_Arf1p_Sec3p_Sec5p_Sec6p_Sec8p_Sec10p_Sec15p_Exo70p_Exo84p_Sec4p_Chc1p_Clc1p_complex)
   H2O [cytoplasm] + GTP [cytoplasm] + KLMA 70145 mature[Golgi] [Golgi] -> H+ [cytoplasm] + phosphate [cytoplasm] + GDP [cytoplasm] + KLMA_70145_folding [cell envelope]

12816. r_1321_24_fwd_complex_formation
   KLMA_70145_folding [cell envelope] -> r 1321 24 fwd complex [cytoplasm]

12817. r_1321_24_rvs_complex_formation
   KLMA_70145_folding [cell envelope] -> r 1321 24 rvs complex [cytoplasm]

12818. r_1323_24_fwd_complex_formation
   KLMA_70145_folding [cell envelope] -> r 1323 24 fwd complex [cytoplasm]

12819. r_1323_24_rvs_complex_formation
   KLMA_70145_folding [cell envelope] -> r 1323 24 rvs complex [cytoplasm]

12820. r_1324_24_fwd_complex_formation
   KLMA_70145_folding [cell envelope] -> r 1324 24 fwd complex [cytoplasm]

12821. r_1324_24_rvs_complex_formation
   KLMA_70145_folding [cell envelope] -> r 1324 24 rvs complex [cytoplasm]

12822. r_1331_24_fwd_complex_formation
   KLMA_70145_folding [cell envelope] -> r 1331 24 fwd complex [cytoplasm]

12823. r_1331_24_rvs_complex_formation
   KLMA_70145_folding [cell envelope] -> r 1331 24 rvs complex [cytoplasm]

12824. r_1334_24_fwd_complex_formation
   KLMA_70145_folding [cell envelope] -> r 1334 24 fwd complex [cytoplasm]

12825. r_1334_24_rvs_complex_formation
   KLMA_70145_folding [cell envelope] -> r 1334 24 rvs complex [cytoplasm]

12826. r_1335_24_fwd_complex_formation
   KLMA_70145_folding [cell envelope] -> r 1335 24 fwd complex [cytoplasm]

12827. r_1335_24_rvs_complex_formation
   KLMA_70145_folding [cell envelope] -> r 1335 24 rvs complex [cytoplasm]

12828. r_1336_24_fwd_complex_formation
   KLMA_70145_folding [cell envelope] -> r 1336 24 fwd complex [cytoplasm]

12829. r_1336_24_rvs_complex_formation
   KLMA_70145_folding [cell envelope] -> r 1336 24 rvs complex [cytoplasm]

12830. r_1337_24_fwd_complex_formation
   KLMA_70145_folding [cell envelope] -> r 1337 24 fwd complex [cytoplasm]

12831. r_1337_24_rvs_complex_formation
   KLMA_70145_folding [cell envelope] -> r 1337 24 rvs complex [cytoplasm]

12832. r_1338_24_fwd_complex_formation
   KLMA_70145_folding [cell envelope] -> r 1338 24 fwd complex [cytoplasm]

12833. r_1338_24_rvs_complex_formation
   KLMA_70145_folding [cell envelope] -> r 1338 24 rvs complex [cytoplasm]

12834. r_1339_24_fwd_complex_formation
   KLMA_70145_folding [cell envelope] -> r 1339 24 fwd complex [cytoplasm]

12835. r_1339_24_rvs_complex_formation
   KLMA_70145_folding [cell envelope] -> r 1339 24 rvs complex [cytoplasm]

12836. r_1343_24_fwd_complex_formation
   KLMA_70145_folding [cell envelope] -> r 1343 24 fwd complex [cytoplasm]

12837. r_1343_24_rvs_complex_formation
   KLMA_70145_folding [cell envelope] -> r 1343 24 rvs complex [cytoplasm]

12838. r_1344_24_fwd_complex_formation
   KLMA_70145_folding [cell envelope] -> r 1344 24 fwd complex [cytoplasm]

12839. r_1344_24_rvs_complex_formation
   KLMA_70145_folding [cell envelope] -> r 1344 24 rvs complex [cytoplasm]

12840. r_1350_24_fwd_complex_formation
   KLMA_70145_folding [cell envelope] -> r 1350 24 fwd complex [cytoplasm]

12841. r_1350_24_rvs_complex_formation
   KLMA_70145_folding [cell envelope] -> r 1350 24 rvs complex [cytoplasm]

12842. r_1355_24_fwd_complex_formation
   KLMA_70145_folding [cell envelope] -> r 1355 24 fwd complex [cytoplasm]

12843. r_1355_24_rvs_complex_formation
   KLMA_70145_folding [cell envelope] -> r 1355 24 rvs complex [cytoplasm]

12844. r_1380_22_fwd_complex_formation
   KLMA_70145_folding [cell envelope] -> r 1380 22 fwd complex [cytoplasm]

12845. r_1380_22_rvs_complex_formation
   KLMA_70145_folding [cell envelope] -> r 1380 22 rvs complex [cytoplasm]

12846. r_1381_22_fwd_complex_formation
   KLMA_70145_folding [cell envelope] -> r 1381 22 fwd complex [cytoplasm]

12847. r_1381_22_rvs_complex_formation
   KLMA_70145_folding [cell envelope] -> r 1381 22 rvs complex [cytoplasm]

12848. r_1382_25_fwd_complex_formation
   KLMA_70145_folding [cell envelope] -> r 1382 25 fwd complex [cytoplasm]

12849. r_1382_25_rvs_complex_formation
   KLMA_70145_folding [cell envelope] -> r 1382 25 rvs complex [cytoplasm]

12850. r_1383_9_fwd_complex_formation
   KLMA_70145_folding [cell envelope] -> r 1383 9 fwd complex [cytoplasm]

12851. r_1383_9_rvs_complex_formation
   KLMA_70145_folding [cell envelope] -> r 1383 9 rvs complex [cytoplasm]

12852. r_1390_24_fwd_complex_formation
   KLMA_70145_folding [cell envelope] -> r 1390 24 fwd complex [cytoplasm]

12853. r_1390_24_rvs_complex_formation
   KLMA_70145_folding [cell envelope] -> r 1390 24 rvs complex [cytoplasm]

12854. r_1398_24_fwd_complex_formation
   KLMA_70145_folding [cell envelope] -> r 1398 24 fwd complex [cytoplasm]

12855. r_1398_24_rvs_complex_formation
   KLMA_70145_folding [cell envelope] -> r 1398 24 rvs complex [cytoplasm]

12856. r_1426_16_fwd_complex_formation
   KLMA_70145_folding [cell envelope] -> r 1426 16 fwd complex [cytoplasm]

12857. r_1426_16_rvs_complex_formation
   KLMA_70145_folding [cell envelope] -> r 1426 16 rvs complex [cytoplasm]

12858. r_1434_16_fwd_complex_formation
   KLMA_70145_folding [cell envelope] -> r 1434 16 fwd complex [cytoplasm]

12859. r_1434_16_rvs_complex_formation
   KLMA_70145_folding [cell envelope] -> r 1434 16 rvs complex [cytoplasm]

12860. r_1562_26_fwd_complex_formation
   KLMA_70145_folding [cell envelope] -> r 1562 26 fwd complex [cytoplasm]

12861. r_1562_26_rvs_complex_formation
   KLMA_70145_folding [cell envelope] -> r 1562 26 rvs complex [cytoplasm]

12862. r_1568_26_fwd_complex_formation
   KLMA_70145_folding [cell envelope] -> r 1568 26 fwd complex [cytoplasm]

12863. r_1568_26_rvs_complex_formation
   KLMA_70145_folding [cell envelope] -> r 1568 26 rvs complex [cytoplasm]

12864. r_1569_26_fwd_complex_formation
   KLMA_70145_folding [cell envelope] -> r 1569 26 fwd complex [cytoplasm]

12865. r_1569_26_rvs_complex_formation
   KLMA_70145_folding [cell envelope] -> r 1569 26 rvs complex [cytoplasm]

12866. KLMA_70152 Signal peptidase (KLMA_70152_co_translation_TC_sec_SPC_complex)
   H2O [cytoplasm] + KLMA 70152 translocate 3 [cytoplasm] -> KLMA_70152 [endoplasmic reticulum] + KLMA_70152_sp [endoplasmic reticulum]

12867. KLMA_70152_OG_EROG_Pmt2p_Pmt5p_Pmt1p_Pmt6p_Pmt4p_Pmt3p_complex ER O-glycosylation (KLMA_70152_OG_EROG_sec_Pmt2p_Pmt5p_Pmt1p_Pmt6p_Pmt4p_Pmt3p_complex)
   dolichyl D-mannosyl phosphate [endoplasmic reticulum] + KLMA_70152 [endoplasmic reticulum] -> dolichyl phosphate[endoplasmic reticulum] + KLMA_70152_OG_M1 [endoplasmic reticulum]

12868. KLMA_70152_OG_M1_ERNG_NG_OSTC_complex ER N-glycosylation (KLMA_70152_ERNG_NG_sec_OSTC_complex)
   Glucose(3)Mannose(9)GlucoseNAc(2)-PP-dolichol [endoplasmic reticulum] + KLMA_70152_OG_M1 [endoplasmic reticulum] -> dolichyl phosphate[endoplasmic reticulum] + KLMA_70152_OG_M1_G3M9 [endoplasmic reticulum]

12869. KLMA_70152_export sp to cytosol (KLMA_70152_export_sp_to_c)
   KLMA_70152_sp [endoplasmic reticulum] -> KLMA 70152 sp [cytoplasm]

12870. KLMA_70152_OG_M1_M9_Survaliancecplx formation of misfoled protein_Yos9p_Hrd1p_Hrd3p (KLMA_70152_ERADL_sec_Sbh1p_Sss1p_Ssh1p_Cdc48p_Ubx2p_Ufd1p_Npl4p_complex)
   8 Ubiquitin for Transfer [cytoplasm] + KLMA_70152_OG_M1_M9_misf_G5 [endoplasmic reticulum] -> 8 Ubiquitin [cytoplasm] + KLMA 70152 OG M1 M9 misf G6 [cytoplasm]

12871. KLMA 70152 OG M1 M9 ERAD sec Dsk2p Rad23p Png1p Uba1p complex (KLMA_70152_ERAD7A_sec_Dsk2p_Rad23p_Png1p_Uba1p_complex)
   KLMA 70152 OG M1 M9 misf G6 [cytoplasm] -> 2 N-acetyl-alpha-D-glucosamine 1-phosphate [cytoplasm] + 8 D-mannose [endoplasmic reticulum] + KLMA 70152 misfolding [cytoplasm]

12872. KLMA_70152_OG_M1_M8_GNG_G4_GOG_G2_mature_Direct vacuol transit pathway_Apl6p_Aps3p_Apm3p_Apl5p_Vam3p_Clc1p_Chc1p_Arf1p_Swa2p_Vps1p (KLMA_70152_ALPtransport_sec_Apl6p_Aps3p_Apm3p_Apl5p_Vam3p_Clc1p_Chc1p_Arf1p_Swa2p_Vps1p_complex)
   4 H2O [cytoplasm] + 4 GTP [cytoplasm] + KLMA 70152 OG M1 M8 GNG G4 GOG G2 mature[Golgi] [Golgi] -> 4 H+ [cytoplasm] + 4 phosphate [cytoplasm] + 4 GDP [cytoplasm] + KLMA_70152_folding [vacuolar membrane]

12873. r_1318_6_complex_formation
   KLMA_70152_folding [vacuolar membrane] -> r 1318 6 complex [cytoplasm]

12874. r_1319_6_fwd_complex_formation
   KLMA_70152_folding [vacuolar membrane] -> r 1319 6 fwd complex [cytoplasm]

12875. r_1319_6_rvs_complex_formation
   KLMA_70152_folding [vacuolar membrane] -> r 1319 6 rvs complex [cytoplasm]

12876. r_1327_6_complex_formation
   KLMA_70152_folding [vacuolar membrane] -> r 1327 6 complex [cytoplasm]

12877. r_1330_6_complex_formation
   KLMA_70152_folding [vacuolar membrane] -> r 1330 6 complex [cytoplasm]

12878. r_1342_6_complex_formation
   KLMA_70152_folding [vacuolar membrane] -> r 1342 6 complex [cytoplasm]

12879. r_1354_6_complex_formation
   KLMA_70152_folding [vacuolar membrane] -> r 1354 6 complex [cytoplasm]

12880. r_1356_4_complex_formation
   KLMA_70152_folding [vacuolar membrane] -> r 1356 4 complex [cytoplasm]

12881. r_1357_7_complex_formation
   KLMA_70152_folding [vacuolar membrane] -> r 1357 7 complex [cytoplasm]

12882. r_1358_2_complex_formation
   KLMA_70152_folding [vacuolar membrane] -> r 1358 2 complex [cytoplasm]

12883. r_1361_6_complex_formation
   KLMA_70152_folding [vacuolar membrane] -> r 1361 6 complex [cytoplasm]

12884. r_1362_4_complex_formation
   KLMA_70152_folding [vacuolar membrane] -> r 1362 4 complex [cytoplasm]

12885. r_1363_7_complex_formation
   KLMA_70152_folding [vacuolar membrane] -> r 1363 7 complex [cytoplasm]

12886. r_1364_6_complex_formation
   KLMA_70152_folding [vacuolar membrane] -> r 1364 6 complex [cytoplasm]

12887. r_1365_6_complex_formation
   KLMA_70152_folding [vacuolar membrane] -> r 1365 6 complex [cytoplasm]

12888. r_1367_7_complex_formation
   KLMA_70152_folding [vacuolar membrane] -> r 1367 7 complex [cytoplasm]

12889. r_1368_4_complex_formation
   KLMA_70152_folding [vacuolar membrane] -> r 1368 4 complex [cytoplasm]

12890. r_1369_6_complex_formation
   KLMA_70152_folding [vacuolar membrane] -> r 1369 6 complex [cytoplasm]

12891. r_1371_6_complex_formation
   KLMA_70152_folding [vacuolar membrane] -> r 1371 6 complex [cytoplasm]

12892. r_1373_6_complex_formation
   KLMA_70152_folding [vacuolar membrane] -> r 1373 6 complex [cytoplasm]

12893. r_1374_6_complex_formation
   KLMA_70152_folding [vacuolar membrane] -> r 1374 6 complex [cytoplasm]

12894. r_1375_6_complex_formation
   KLMA_70152_folding [vacuolar membrane] -> r 1375 6 complex [cytoplasm]

12895. r_1376_6_complex_formation
   KLMA_70152_folding [vacuolar membrane] -> r 1376 6 complex [cytoplasm]

12896. r_1377_7_complex_formation
   KLMA_70152_folding [vacuolar membrane] -> r 1377 7 complex [cytoplasm]

12897. r_1378_7_complex_formation
   KLMA_70152_folding [vacuolar membrane] -> r 1378 7 complex [cytoplasm]

12898. r_1379_6_complex_formation
   KLMA_70152_folding [vacuolar membrane] -> r 1379 6 complex [cytoplasm]

12899. r_1401_6_complex_formation
   KLMA_70152_folding [vacuolar membrane] -> r 1401 6 complex [cytoplasm]

12900. r_1402_6_complex_formation
   KLMA_70152_folding [vacuolar membrane] -> r 1402 6 complex [cytoplasm]

12901. r_1403_6_complex_formation
   KLMA_70152_folding [vacuolar membrane] -> r 1403 6 complex [cytoplasm]

12902. r_1559_6_complex_formation
   KLMA_70152_folding [vacuolar membrane] -> r 1559 6 complex [cytoplasm]

12903. r_1560_6_complex_formation
   KLMA_70152_folding [vacuolar membrane] -> r 1560 6 complex [cytoplasm]

12904. Importing KLMA_70175 into m (KLMA_70175_importing_m)
   KLMA 70175 peptide [cytoplasm] -> KLMA 70175 peptide [mitochondrion]

12905. export KLMA_70175 subunit from m (KLMA_70175_subunit_export_m)
   KLMA 70175 subunit [mitochondrion] -> KLMA 70175 subunit [cytoplasm]

12906. Importing KLMA_70184 into m (KLMA_70184_importing_m)
   KLMA 70184 peptide [cytoplasm] -> KLMA 70184 peptide [mitochondrion]

12907. export KLMA_70184 subunit from m (KLMA_70184_subunit_export_m)
   KLMA 70184 subunit [mitochondrion] -> KLMA 70184 subunit [cytoplasm]